Galactose metabolism in an organism or community that the file does not name
Subsystem of Streptococcus_SEED_model (SizheQiu/MetaStLbCom), a genome-scale metabolic model of an organism or community that the file does not name. It holds 5 reactions and 7 genes.
The model file names no subsystems; reactions are grouped by the subsystem or pathway that their identifiers have in BiGG, VMH, KEGG or MetaCyc, so a group may be only a fragment of its pathway.

reaction | equation | compartment | EC | gene rule | PMID
rxn02314_c0: ATP:D-tagatose-6-phosphate 1-phosphotransferase | ATP + D-Tagatose 6-phosphate ⇌ ADP + H+ + D-Tagatose 1,6-biphosphate | cytosol_0 | 2.7.1.11, 2.7.1.144, 2.7.1.56 | (s1_NODE_61_length_6461_cov_957.200031_3 and unknown gene) or s1_NODE_12_length_47950_cov_734.677647_43 or s1_NODE_7_length_66682_cov_834.608543_35 | -
rxn00214_c0: UDPglucose 4-epimerase | UDP-glucose ⇌ UDP-galactose | cytosol_0 | 5.1.3.2 | s1_NODE_12_length_47950_cov_734.677647_5 or s1_NODE_7_length_66682_cov_834.608543_37 | -
rxn00355_c0: UTP alpha D galactose 1 phosphate uridylyltransferase | UTP + D-Galactose 1-phosphate ⇌ PPi + UDP-galactose | cytosol_0 | 2.7.7.10 | s3_k141_144_7 | -
rxn00783_c0: 2 dehydro 3 deoxy D galactonate 6 phosphate D glyceraldehyde 3 phosphate lyase pyruvate forming | 2-Dehydro-3-deoxy-D-galactonate 6-phosphate ⇌ Pyruvate + Glyceraldehyde3-phosphate | cytosol_0 | 4.1.2.21, 4.1.2.55 | s1_NODE_8_length_62238_cov_927.762699_33 | -
rxn00808_c0: ATP:D-galactose 1-phosphotransferase | ATP + Galactose ⇌ ADP + H+ + D-Galactose 1-phosphate | cytosol_0 | 2.7.1.6 | s1_NODE_7_length_66682_cov_834.608543_35 | -